One subsystem of BiGGr 562_28394, a genome-scale metabolic model of Escherichia coli (genome 562.28394): 38 reactions and 40 genes.
The model file names no subsystems; reactions are grouped by the subsystem or pathway that their identifiers have in BiGG, VMH, KEGG or MetaCyc, so a group may be only a fragment of its pathway.

1. acetylornithine deacetylase, EC 3.5.1.14, 3.5.1.16
   N(2)-acetyl-L-ornithine + H2O -> acetate + L-ornithinium(1+)  (cytosol)
   Genes: IHKEDPDF_03956
   Rhea 15941

2. ornithine carbamoyltransferase
   carbamoyl phosphate(2-) + L-ornithinium(1+) <-> L-citrulline + hydron + phosphate  (cytosol)
   Genes: IHKEDPDF_04258 or IHKEDPDF_00275
   Rhea 19513

3. argininosuccinate synthase, EC 6.3.4.5
   L-aspartate(1-) + ATP(4-) + L-citrulline -> adenosine 5'-monophosphate(2-) + (N(omega)-L-arginino)succinate(1-) + hydron + diphosphate(3-)  (cytosol)
   Genes: IHKEDPDF_03165
   Rhea 10932

4. argininosuccinate lyase, EC 4.3.2.1
   (N(omega)-L-arginino)succinate(1-) <-> L-argininium(1+) + fumarate(2-)  (cytosol)
   Genes: IHKEDPDF_03959
   Rhea 24020

5. arginine decarboxylase, EC 4.1.1.19
   L-argininium(1+) + hydron -> agmatinium(2+) + CO2  (cytosol)
   Genes: IHKEDPDF_04123
   Rhea 17641

6. agmatinase, EC 3.5.3.11
   agmatinium(2+) + H2O -> 1,4-butanediammonium + carbamimidic acid  (cytosol)
   Genes: IHKEDPDF_02940
   Rhea 13929

7. Putrescine Transaminase, EC 2.6.1.29, 2.6.1.82
   2-oxoglutarate(2-) + 1,4-butanediammonium -> 4-ammoniobutanal + L-glutamate(1-)  (cytosol)
   Genes: IHKEDPDF_03071
   Rhea 23816

8. Aminobutyraldehyde dehydrogenase, EC 1.2.1.-, 1.2.1.19, 1.2.1.3
   4-ammoniobutanal + H2O + NAD(1-) -> gamma-aminobutyric acid + 2 hydron + NADH(2-)  (cytosol)
   Genes: IHKEDPDF_01446
   Rhea 19105

9. 4-aminobutyrate transaminase, EC 2.6.1.19
   gamma-aminobutyric acid + 2-oxoglutarate(2-) -> L-glutamate(1-) + 4-oxobutanoate  (cytosol)
   Genes: IHKEDPDF_02664 or IHKEDPDF_01303
   Rhea 23352

10. acetylornithine transaminase, EC 2.6.1.11
   N(2)-acetyl-L-ornithine + 2-oxoglutarate(2-) <-> 2-acetamido-5-oxopentanoate + L-glutamate(1-)  (cytosol)
   Genes: IHKEDPDF_01753 or IHKEDPDF_03354 or IHKEDPDF_02664 or IHKEDPDF_01303
   Rhea 18049

11. N-acetyl-g-glutamyl-phosphate reductase, EC 1.2.1.38
   2-acetamido-5-oxopentanoate + NADP(3-) + phosphate <-> N-acetyl-L-gamma-glutamyl phosphate(3-) + hydron + NADPH(4-)  (cytosol)
   Genes: IHKEDPDF_03957
   Rhea 21588

12. glutamate-5-semialdehyde dehydrogenase, EC 1.2.1.41
   L-gamma-glutamyl phosphate(2-) + hydron + NADPH(4-) -> L-glutamic 5-semialdehyde zwitterion + NADP(3-) + phosphate  (cytosol)
   Genes: IHKEDPDF_00241
   Rhea 19541

13. L-glutamate 5-semialdehyde dehydratase (spontaneous)
   L-glutamic 5-semialdehyde zwitterion -> (S)-1-pyrroline-5-carboxylate + H2O + hydron  (cytosol)
   Genes: none (spontaneous)
   Rhea 28234

14. adenosylmethionine decarboxylase, EC 4.1.1.50
   (S)-S-adenosyl-L-methionine + hydron -> S-adenosylmethioninaminium + CO2  (cytosol)
   Genes: IHKEDPDF_00114

15. spermidine synthase, EC 2.5.1.16
   S-adenosylmethioninaminium + 1,4-butanediammonium -> 5'-S-methyl-5'-thioadenosine + hydron + spermidine(3+)  (cytosol)
   Genes: IHKEDPDF_00115
   Rhea 12721

16. methylthioadenosine nucleosidase, EC 3.2.2.16, 3.2.2.9
   5'-S-methyl-5'-thioadenosine + H2O -> S-methyl-5-thio-D-ribofuranose + adenine  (cytosol)
   Genes: IHKEDPDF_00153
   Rhea 13617

17. pyrroline-5-carboxylate reductase, EC 1.5.1.2
   (S)-1-pyrroline-5-carboxylate + 2 hydron + NADPH(4-) -> NADP(3-) + L-proline  (cytosol)
   Genes: IHKEDPDF_00386
   Rhea 14109

18. succinate-semialdehyde dehydrogenase (NADP), EC 1.2.1.16, 1.2.1.79
   H2O + NADP(3-) + 4-oxobutanoate -> 2 hydron + NADPH(4-) + succinate(2-)  (cytosol)
   Genes: IHKEDPDF_01526 or IHKEDPDF_02663
   Rhea 13213

19. Succinylarginine dihydrolase, EC 3.5.3.23
   2 H2O + 2 hydron + N(2)-(3-carboxylatopropionyl)-L-arginine(1-) -> CO2 + 2 ammonium + N(2)-succinyl-L-ornithinate(1-)  (cytosol)
   Genes: IHKEDPDF_01750
   Rhea 19533

20. Succinylornithine transaminase, EC 2.6.1.81
   2-oxoglutarate(2-) + N(2)-succinyl-L-ornithinate(1-) -> L-glutamate(1-) + N-succinyl-L-glutamic 5-semialdehyde(2-)  (cytosol)
   Genes: IHKEDPDF_01753
   Rhea 16953

21. glutamate 5-kinase, EC 2.7.2.11
   ATP(4-) + L-glutamate(1-) -> ADP(3-) + L-gamma-glutamyl phosphate(2-)  (cytosol)
   Genes: IHKEDPDF_00240
   Rhea 14877

22. N-acetylglutamate synthase, EC 2.3.1.1
   acetyl-CoA(4-) + L-glutamate(1-) -> N-acetyl-L-glutamate(2-) + coenzyme A(4-) + hydron  (cytosol)
   Genes: IHKEDPDF_02822
   Rhea 24292

23. acetylglutamate kinase, EC 2.7.2.8
   N-acetyl-L-glutamate(2-) + ATP(4-) -> N-acetyl-L-gamma-glutamyl phosphate(3-) + ADP(3-)  (cytosol)
   Genes: IHKEDPDF_03958
   Rhea 14629

24. Ornithine Decarboxylase, EC 4.1.1.17
   hydron + L-ornithinium(1+) -> CO2 + 1,4-butanediammonium  (cytosol)
   Genes: IHKEDPDF_02966 or IHKEDPDF_00690
   Rhea 22964

25. Succinylglutamic semialdehyde dehydrogenase, EC 1.2.1.71
   H2O + NAD(1-) + N-succinyl-L-glutamic 5-semialdehyde(2-) -> 2 hydron + NADH(2-) + N-(3-carboxylatopropanoyl)-L-glutamate(3-)  (cytosol)
   Genes: IHKEDPDF_01751
   Rhea 10812

26. Succinylglutamate desuccinylase, EC 3.5.1.96
   H2O + N-(3-carboxylatopropanoyl)-L-glutamate(3-) -> L-glutamate(1-) + succinate(2-)  (cytosol)
   Genes: IHKEDPDF_01749
   Rhea 15169

27. Proline dehydrogenase (q8)
   L-proline + ubiquinone-8 -> (S)-1-pyrroline-5-carboxylate + hydron + ubiquinol-8  (cytosol)
   Genes: IHKEDPDF_01014

28. 1-pyrroline-5-carboxylate dehydrogenase, EC 1.2.1.88, 1.5.1.12
   (S)-1-pyrroline-5-carboxylate + 2 H2O + NAD(1-) -> L-glutamate(1-) + hydron + NADH(2-)  (cytosol)
   Genes: IHKEDPDF_01014
   Rhea 16417

29. Glutathionylspermidine synthetase, EC 6.3.1.8, 6.3.1.9
   ATP(4-) + glutathionate(1-) + spermidine(3+) -> ADP(3-) + glutathionylspermidinium(2+) + hydron + phosphate  (cytosol)
   Genes: IHKEDPDF_02989
   Rhea 21272

30. Glutathionylspermidine amidase, EC 3.5.1.-, 3.5.1.78
   glutathionylspermidinium(2+) + H2O -> glutathionate(1-) + spermidine(3+)  (cytosol)
   Genes: IHKEDPDF_02989
   Rhea 17173

31. Spermidine acetyltransferase, EC 2.3.1.57
   acetyl-CoA(4-) + spermidine(3+) -> N(1)-acetylspermidinium(2+) + coenzyme A(4-) + hydron  (cytosol)
   Genes: IHKEDPDF_01585
   Rhea 28150

32. Spermidine acetyltransferase (N8), EC 2.3.1.57, 2.6.1.29
   acetyl-CoA(4-) + spermidine(3+) -> coenzyme A(4-) + hydron + N(8)-acetylspermidinium(2+)  (cytosol)
   Genes: IHKEDPDF_01585
   Rhea 28270

33. aminopropylcadaverine synthase, EC 2.5.1, 2.5.1.16
   cadaverine(2+) + S-adenosylmethioninaminium -> 5'-S-methyl-5'-thioadenosine + hydron + aminopropylcadaverine(3+)  (cytosol)
   Genes: IHKEDPDF_00115
   Rhea 33387

34. succinate-semialdehyde dehydrogenase (NAD), EC 1.2.1.16, 1.2.1.24
   H2O + NAD(1-) + 4-oxobutanoate -> 2 hydron + NADH(2-) + succinate(2-)  (cytosol)
   Genes: IHKEDPDF_01526
   Rhea 13217

35. Arginine succinyltransferase, EC 2.3.1.109
   L-argininium(1+) + succinyl-CoA(5-) -> coenzyme A(4-) + hydron + N(2)-(3-carboxylatopropionyl)-L-arginine(1-)  (cytosol)
   Genes: IHKEDPDF_01752
   Rhea 15185

36. carbamoyl-phosphate synthase (glutamine-hydrolysing), EC 6.3.5.5
   2 ATP(4-) + L-glutamine + H2O + hydrogencarbonate -> 2 ADP(3-) + carbamoyl phosphate(2-) + L-glutamate(1-) + 2 hydron + phosphate  (cytosol)
   Genes: IHKEDPDF_00029 and IHKEDPDF_00030
   Rhea 18633

37. arginine decarboxylase, EC 4.1.1.19
   L-argininium(1+) + hydron -> agmatinium(2+) + CO2  (periplasm)
   Genes: IHKEDPDF_02941
   Rhea 17641

38. aminopeptidase (pro-gly)
   H2O + L-prolinylglycine zwitterion -> glycine + L-proline  (cytosol)
   Genes: IHKEDPDF_02533 or IHKEDPDF_00931 or IHKEDPDF_04264 or IHKEDPDF_00233
   Rhea 28799

Subsystem: Arginine and proline metabolism